1247414.3 (emmamglass/PATHGENN): Reactions with no subsystem
Organism: Neisseria gonorrhoeae NG-k51.05
89 reactions and 89 genes.
Identifiers like ngk:NGK_1000 are KEGG genes, often of other species, which seem to stand in for this genome's matching genes.

- 3 H2O + NADP + H2S <-> NADPH + Sulfite + 5 H+ in the cytosol. Hydrogen Sulfide Nadp Oxidoreductase, encoded by ngk:NGK_1000 or ngk:NGK_1003 or bmyc:DJ92_1849 or sse:Ssed_3767 or ngk:NGK_1002 or rpc:RPC_0660 or nla:NLA_9880.
- O-Acetyl-L-serine + H2S2O3 + trdrd <-> Acetate + H+ + Sulfite + L-Cysteine + trdox in the cytosol. O3-Acetyl-L-serine acetate-lyase (adding hydrogen sulfide) (EC 2.5.1.47, 2.5.1.49), encoded by pfla:Pflav_073950 or salo:EF888_15515 or ngk:NGK_0494.
- 0.5 L-Alanine + 0.25 L-Arginine + 0.5 L-Asparagine + 0.5 L-Aspartate + 0.05 L-Cysteine + 0.25 L-Glutamine + 0.5 L-Glutamate + 0.5 Glycine + 0.05 L-Histidine + 0.5 L-Isoleucine + 0.5 L-Leucine + 0.5 L-Lysine + 0.25 L-Methionine + 0.5 L-Phenylalanine + 0.25 L-Proline + 0.5 L-Serine + 0.5 L-Threonine + 0.05 L-Tryptophan + 0.25 L-Tyrosine + 0.5 L-Valine + H2O + 20 ATP -> Protein biosynthesis + 20 ADP + 20 Phosphate in the cytosol. Protein biosynthesis, no gene assigned.
- 0.4 Protein biosynthesis + 0.15 RNA transcription + 0.05 DNA replication + 0.05 Lipid + 0.2 Cofactor Pool + 20 H2O + 20 ATP -> Biomass + 20 ADP + 20 Phosphate in the cytosol. Biomass Reaction, no gene assigned.
- Acyl-[acyl-carrier protein] + NADP <-> trans-2,3-Dehydroacyl-[acyl-carrier protein] + NADPH + H+ in the cytosol. 1.3.1.10-RXN (EC 1.3.1.104, 1.3.1.39), encoded by nme:NMB0336.
- Citrate <-> Isocitrate in the cytosol. Aconitate Hydratase, Glyoxysome (EC 4.2.1.3), encoded by afa:UZ73_16120 or mhas:MHAS_02118 or ngo:NGO1231.
- D-Glucuronyl-N-acetyl-1,3-beta-D-galactosaminylproteoglycan + UDP-N-acetyl-D-galactosamine <-> N-Acetyl-beta-D-galactosaminyl-1,4-beta-D-glucuronyl-N-acetyl-1,3- beta-D-galactosaminylproteoglycan + UDP in the cytosol. Udp-N-Acetyl-D-Galactosamine:D-Glucuronyl-N-Acetyl-1,3-Beta-D-Galactosaminylproteoglycan Beta-1,4-N-Acetylgalactosaminyltransferase (EC 2.4.1.175), encoded by ifl:C1H71_08995.
- N-Acetyl-beta-D-galactosaminyl-(1->4)-beta-D- glucuronosylproteoglycan + UDPglucuronate <-> beta-D-Glucuronosyl-(1->3)-N-acetyl-beta-D-galactosaminyl-(1->4)- beta-D-glucuronosylproteoglycan + UDP in the cytosol. Alpha-D-Glucuronate:N-Acetyl-Beta-D-Galactosaminyl-(1->4)-Beta-D-Glucuronosyl-Proteoglycan 3-Beta-Glucuronosyltransferase (EC 2.4.1.226), encoded by ifl:C1H71_08995.
- N-Acetylmuramoyl-Ala + H2O <-> N-Acetyl-D-muramoate + L-Alanine in the cytosol. N-Acetylmuramoyl-Ala amidohydrolase (EC 3.5.1.28), encoded by roc:HF520_02550 or rli:RLO149_c011420 or ngk:NGK_1784 or non:NOS3756_29020 or top:TOPB45_0428 or dwd:DSCW_07450.
- (2Z,6Z,10Z,14Z,18Z,22Z,26Z,30Z,34E,38E)-3,7,11,15,19,23,27,31,35,39,43-undecamethyltetratetraconta-2,6,10,14,18,22,26,30,34,38,42-undecaen-1-yl phosphate + UDP-glucose <-> alpha-D-Glucopyranosyl-diphospho-ditrans,octacis-undecaprenol + UMP in the cytosol. UDP-glucose:ditrans,octacis-undecaprenyl-phosphate glucose phosphotransferase (EC 2.7.8.31), encoded by met:M446_4990.
- NAD + 4-(Phosphonooxy)-threonine -> NADH + CO2 + 3-Amino-2-oxopropyl phosphate in the cytosol. 4-(phosphonooxy)threonine:NAD oxidoreductase (EC 1.1.1.262), encoded by ngk:NGK_2488.
- Dihydrolipoamide + NAD <-> NADH + H+ + Lipoamide in the cytosol. Dihydrolipoamide Dehydrogenase (EC 1.8.1.4), encoded by ngk:NGK_0885 or ngk:NGK_0874 or ngk:NGK_1362.
- Lipoamide + Pyruvate + H+ -> S-Acetyldihydrolipoamide + CO2 in the cytosol. PYRUVATEDECARB-RXN (EC 1.2.4.1), encoded by ngo:NGO0565.
- H+ + 3-Methyl-2-oxobutanoate + Lipoamide -> S-(2-Methylpropionyl)-dihydrolipoamide + CO2 in the cytosol. 3-Methyl-2-Oxobutanoate:Lipoamide Oxidoreductase(Decarboxylating And Acceptor-2-Methylpropanoylating) (EC 1.2.4.4), encoded by sta:STHERM_c19760.
- 2-Oxo-3-methylvalerate + H+ + Lipoamide <-> S-(2-Methylbutanoyl)-dihydrolipoamide + CO2 in the cytosol. 2-oxoisovalerate dehydrogenase, putative / 3-methyl-2-oxobutanoate dehydrogenase, putative / branched-chain alpha-keto acid dehydrogenase E1 alpha subunit, putative (EC 1.2.4.4), encoded by sta:STHERM_c19760.
- Plastoquinol-9 + 2 Oxidized plastocyanin <-> Plastoquinone A + 2 Reduced plastocyanin + 2 H+ in the cytosol. Plastoquinol:oxidized-plastocyanin oxidoreductase (EC 1.10.9.1), encoded by syw:SYNW1841.
- Plastoquinol-1 + 2 Oxidized plastocyanin <-> Plastoquinone-1 + 2 H+ + 2 Reduced plastocyanin in the cytosol. Plastoquinol:oxidized-plastocyanin oxidoreductase (EC 1.10.9.1), encoded by syw:SYNW1841.
- 2 Reducedferredoxin + 2 H+ <-> 2 Oxidizedferredoxin + H2 in the cytosol. (FeFe)-hydrogenase (EC 1.12.7.2, 1.12.99.-), encoded by emi:Emin_1130 or thg:TCELL_1277.
- CO2 + H+ + Succinyl-CoA + Reducedferredoxin <-> CoA + 2-Oxoglutarate + Oxidizedferredoxin in the cytosol. 2-oxoglutarate synthase (EC 1.2.7.3), encoded by vdi:Vdis_2275.
- Vitamin K + NADH + H+ <-> Reduced Vitamin K + NAD in the cytosol. NADH:(quinone-acceptor) oxidoreductase (EC 1.6.5.2), encoded by esj:SJ05684_b55300 or dat:HRM2_16600 or meth:MBMB1_1731 or nsf:FAH66_09995.
- Cobalt-precorrin 6B + 2 S-Adenosyl-L-methionine <-> Cobalt-precorrin 8 + CO2 + 2 S-Adenosyl-homocysteine + H+ in the cytosol. precorrin-6Y C5,15-methyltransferase (decarboxylating) (EC 2.1.1.132), encoded by tah:SU86_006525 or hpar:AL518_20325 or step:IC006_1623.
- tRNA containing 5-aminomethyl-2-thiouridine + S-Adenosyl-L-methionine <-> tRNA containing 5-methylaminomethyl-2-thiouridylate + S-Adenosyl-homocysteine + H+ in the cytosol. S-adenosyl-L-methionine:tRNA 5-methylaminomethyl-2-thiouridinemethyltransferase (EC 2.1.1.61), encoded by aqs:DKK66_00210.
- O2 + L-Malate -> H2O2 + Oxaloacetate in the cytosol. Malate Oxidase (EC 1.1.3.3), encoded by ngo:NGO1980 or art:Arth_2549 or acti:UA75_05545.
- NADH + FAD + H+ <-> NAD + FADH2 in the cytosol. Fadh2:Nad+ Oxidoreductase (EC 1.5.1.37), encoded by ngo:NGO0059 or lje:BUE77_07795.
- NADH + 2 H+ + Riboflavin <-> Reduced riboflavin + NAD in the cytosol. Reduced-Riboflavin:Nad+ Oxidoreductase (EC 1.5.1.30, 1.5.1.41), encoded by ngo:NGO0059 or lje:BUE77_07795.
- 2 GTP <-> cdiGMP + 2 PPi + 2 H+ in the cytosol. Pled (EC 2.7.7.65), encoded by pep:AQ505_20000 or cap:CLDAP_13880 or ccro:CMC5_062170.
- Adenosine 3-5-bisphosphate + H2O -> Phosphate + AMP in the cytosol. 3'(2'),5'-BISPHOSPHATE-NUCLEOTIDASE-RXN (EC 3.1.3.7), encoded by dal:Dalk_2742 or ngk:NGK_0119.
- ATP + Adenylylselenate <-> 3'-Phosphoadenylylselenate + ADP + H+ in the cytosol. ATP:adenylylsulfate 3'-phosphotransferase (EC 2.7.1.25), encoded by taz:TREAZ_1731 or rpa:RPA0753 or brk:CWS35_01960 or pmob:HG718_01310 or sno:Snov_3279.
- tRNA uridine + C15812 + ATP <-> tRNA containing s2U + C15811 + PPi + AMP in the cytosol. [enzyme]-S-sulfanylcysteine:tRNA-uridine sulfurtransferase(ATP-hydrolysing) (EC 2.8.1.4), encoded by ngk:NGK_0298 or rxy:Rxyl_1354.
- dTDPglucose <-> dTDP-galactose in the cytosol. dTDPglucose 4-epimerase (EC 5.1.3.2), encoded by nmz:NMBNZ0533_0083 or fbt:D770_06270 or ngo:NGO1896.
- Base Q + tRNA guanine <-> tRNA queuine + Guanine in the cytosol. tRNA-guanine:queuine tRNA-ribosyltransferase (EC 2.4.2.29), encoded by ngo:NGO0294 or psf:PSE_3210.
- Se-Methylselenocysteine + (5-L-Glutamyl)-peptide <-> 5-L-Glutamyl-Se-methylselenocysteine + Peptide in the cytosol. (5-L-Glutamyl)-Peptide:Se-Methylselenocysteine 5-Glutamyltransferase (EC 2.3.2.2), encoded by nmd:NMBG2136_1006 or ngk:NGK_0941.
- Leukotriene C4 + H2O <-> LTD4 + 2-Aminoglutaric acid in the cytosol. gamma-glutamyltranspeptidase family protein (EC 2.3.2.2), encoded by nmd:NMBG2136_1006 or ngk:NGK_0941.
- 2-Aminoglutaric acid + H+ + L-3-Cyanoalanine -> gamma-Glutamyl-3-aminopropiononitrile + H2O + CO2 in the cytosol. Gamma Glutamyl Beta Aminopropiononitrile Amidohydrolase, encoded by nmd:NMBG2136_1006 or ngk:NGK_0941.
- tRNA with a 3' cytidine + CTP <-> tRNA with a 3' CC + PPi + H+ in the cytosol. CTP:tRNA cytidylyltransferase (EC 2.7.7.72), encoded by bbat:Bdt_1797 or ngk:NGK_1115.
- tRNA with a 3' CC + ATP <-> tRNA with a 3' CCA end + PPi + H+ in the cytosol. ATP:tRNA adenylyltransferase (EC 2.7.7.72), encoded by bbat:Bdt_1797 or ngk:NGK_1115.
- tRNA containing cnm5s2U + H2O + O2 <-> tRNA containing 5-aminomethyl-2-thiouridine + H2O2 + Glyoxalate in the cytosol. tRNA containing 5-carboxymethylaminomethyl-2-thiouridine:oxygenoxidoreductase (EC 1.5.3.-), encoded by aqs:DKK66_00210.
- 3 Quinolinate + H+ + 5 PRPP -> 13 CO + 6 PPi + 3 Nicotinate ribonucleotide in the cytosol. Nicotinate Nucleotide Pyrophosphate Phosphoribosyltransferase Carboxylating, encoded by ngo:NGO1565.
- Monocarboxylic acid amide + H2O <-> NH3 + Carboxylic acid in the cytosol. Monocarboxylic acid amide amidohydrolase (EC 3.5.1.4), encoded by vei:Veis_0353.
- 5beta-Cholestane-3alpha,7alpha,26-triol + NAD <-> 3alpha,7alpha-Dihydroxy-5beta-cholestan-26-al + NADH + H+ in the cytosol. rxn03282 (EC 1.1.1.1), encoded by std:SPPN_10495.
- H2O + 2 NAD + L-Histidinol <-> 2 NADH + 3 H+ + L-Histidine in the cytosol. Histidinol dehydrogenase (EC 1.1.1.23), encoded by ngo:NGO1240.
- H2O2 + Methanol -> Formaldehyde + 2 H2O in the cytosol. Methanol Hydrogen Peroxide Oxidoreductase (EC 1.11.1.21, 1.11.1.6, 1.11.1.7), encoded by ngk:NGK_2512.
- [Protein]-L-serine + UDP-N-acetylglucosamine <-> [Protein]-3-O-(N-acetyl-D-glucosaminyl)-L-serine + UDP in the cytosol. UDP-N-acetyl-D-glucosamine:protein-O-beta-N-acetyl-D-glucosaminyl transferase (EC 2.4.1.255), encoded by app:CAP2UW1_1847.
- Pyruvate + 2-Hydroxyethyl-ThPP <-> (2S)-2-hydroxy-2-methyl-3-oxobutanoate + TPP in the cytosol. (S)-2-Acetolactate pyruvate-lyase (carboxylating) (EC 2.2.1.6), encoded by ngk:NGK_0273 or nme:NMB1576 or rub:GBA63_11955.
- 2-Oxobutyrate + 2-Hydroxyethyl-ThPP <-> 2-Aceto-2-hydroxybutanoate + TPP in the cytosol. (S)-2-Aceto-2-hydroxybutanoate pyruvate-lyase (carboxylating) (EC 2.2.1.6), encoded by ngk:NGK_0273 or nme:NMB1576 or rub:GBA63_11955.
- Pyruvate + 2-Hydroxyethyl-ThPP <-> TPP + ALCTT in the cytosol. 2-Acetolactate pyruvate-lyase (carboxylating) (EC 2.2.1.6), encoded by ngk:NGK_0273 or nme:NMB1576 or rub:GBA63_11955.
- ATP + N-Acetyl-beta-D-glucosamine <-> 2-acetamido-2-deoxy-1-O-phosphonato-alpha-D-glucopyranose + ADP + H+ in the cytosol. ATP:N-acetyl-D-glucosamine 1-phosphotransferase (EC 2.7.1.162), encoded by ngo:NGO1716 or mro:MROS_1678 or ret:RHE_CH00029.
- S-Adenosyl-L-methionine + 2 S + Protein N6-(octanoyl)lysine <-> Protein N6-(lipoyl)lysine + L-Methionine + H+ + 5'-Deoxyadenosine in the cytosol. Protein N6 Octanoyl Lysine Sulfur Sulfurtransferase, encoded by ngo:NGO0793.
- NADP + 6-O-phosphonato-alpha-D-glucopyranose <-> NADPH + H+ + 6-phospho-D-glucono-1-5-lactone in the cytosol. Glucose 6-Phosphate Dehydrogenase (G6P-A) (EC 1.1.1.49), encoded by ngk:NGK_1174.
- H2O + ATP + Selenomethionine <-> Se-Adenosylselenomethionine + Phosphate + PPi + H+ in the cytosol. Atp:L-Selenomethione S-Adenosyltransferase (EC 2.5.1.6), encoded by ngk:NGK_0150.
- 2 Plastoquinone + 15-cis-Phytoene <-> (6E,10Z,12E,14E,16Z,18E,20E,22Z,26E)-2,6,10,14,19,23,27,31-octamethyldotriaconta-2,6,10,12,14,16,18,20,22,26,30-undecaene + 2 Plastoquinol in the cytosol. 15-cis-phytoene:plastoquinone oxidoreductase (EC 1.3.5.5), encoded by sva:SVA_2656.
- 15-cis-Phytoene -> 9,9'-Di-cis-zeta-carotene + 4 H+ in the cytosol. R07510 (EC 1.14.99.-), encoded by sva:SVA_2656.
- 16 NADPH + 15 H+ + Acetoacetyl-ACP + 7 Malonyl-acyl-carrierprotein- -> Octadecanoyl-ACP + 8 H2O + 16 NADP + 7 CO2 + 7 ACP in the cytosol. Fatty Acid Biosynthesis (N-C18:0), no gene assigned.
- H+ + Glycerol-3-phosphate + Octadecanoyl-ACP -> 1-octadecanoyl-sn-glycerol 3-phosphate + ACP in the cytosol. glycerol-3-phosphate acyltransferase (C18:0) (EC 2.3.1.15), no gene assigned.
- 1-octadecanoyl-sn-glycerol 3-phosphate + 2 H+ + Octadecanoyl-ACP -> 1,2-dioctadecanoyl-sn-glycerol 3-phosphate + ACP in the cytosol. 1-octadecanoyl-sn-glycerol 3-phosphate O-acyltransferase (n-C18:0) (EC 2.3.1.51), no gene assigned.
- CTP + 1,2-dioctadecanoyl-sn-glycerol 3-phosphate -> CDP-1,2-dioctadecanoylglycerol + PPi + H+ in the cytosol. CDP-diacylglycerol synthetase (n-C18:0) (EC 2.7.7.41), no gene assigned.
- Glycerol-3-phosphate + CDP-1,2-dioctadecanoylglycerol -> Phosphatidylglycerophosphate dioctadecanoyl + CMP in the cytosol. Phosphatidylglycerol synthase (n-C18:0) (EC 2.7.8.5), no gene assigned.
- H2O + Phosphatidylglycerophosphate dioctadecanoyl -> Phosphate + H+ + Phosphatidylglycerol dioctadecanoyl in the cytosol. phosphatidylglycerol phosphate phosphatase (n-C18:0) (EC 3.1.3.27), no gene assigned.
- 0.005 Phosphatidylglycerophosphate ditetradecanoyl + 0.005 Phosphatidylglycerophosphate dihexadecanoyl + 0.005 Phosphatidylglycerol dioctadecanoyl + 0.005 Diglucosyl-1,2 dipalmitoylglycerol + 0.005 Monoglucosyl-1,2 dipalmitoylglycerol + 0.005 Diglucosyl-1,2 dimyristoylglycerol + 0.005 Monoglucosyl-1,2 dimyristoylglycerol -> Lipid in the cytosol. Lipid composition, no gene assigned.
- 3 Na+ [extracellular] + H2O [extracellular] + ATP [cytosol] + 2 K+ [extracellular] -> 3 Na+ [cytosol] + ADP [cytosol] + Phosphate [cytosol] + H+ [cytosol] + 2 K+ [cytosol]. Sodium Pump (EC 3.6.3.9, 7.2.2.l), no gene assigned.
- ATP + H2CO3 + AIR -> ADP + Phosphate + H+ + 5'-Phosphoribosyl-4-carboxy-5-aminoimidazole in the cytosol. NCAIR synthetase and NCAIR mutase, no gene assigned.
- dATP + 0.5 dCTP + TTP + 0.5 dGTP + 4 ATP + H2O -> DNA replication + 4 ADP + 4 Phosphate + PPi in the cytosol. DNA replication, no gene assigned.
- Glycerol-3-phosphate + Myristoyl-ACP -> 1-tetradecanoyl-sn-glycerol 3-phosphate + ACP in the cytosol. glycerol-3-phosphate acyltransferase (C14:0) (EC 2.3.1.15), no gene assigned.
- 1-tetradecanoyl-sn-glycerol 3-phosphate + H+ + Myristoyl-ACP -> 1,2-ditetradecanoyl-sn-glycerol 3-phosphate + ACP in the cytosol. 1-tetradecanoyl-sn-glycerol 3-phosphate O-acyltransferase (n-C14:0) (EC 2.3.1.51), no gene assigned.
- 1,2-ditetradecanoyl-sn-glycerol 3-phosphate + H2O -> Phosphate + H+ + 1,2-Diacyl-sn-glycerol ditetradecanoyl in the cytosol. Phosphatidate phosphatase (n-C14:0) (EC 3.1.3.4), no gene assigned.
- 1,2-Diacyl-sn-glycerol ditetradecanoyl + UDP-glucose -> Monoglucosyl-1,2 dimyristoylglycerol + UDP in the cytosol. myristoyl-UDP-glucosyltransferase (monoglucosyl), no gene assigned.
- UDP-glucose + Monoglucosyl-1,2 dimyristoylglycerol -> Diglucosyl-1,2 dimyristoylglycerol + UDP in the cytosol. myristoyl-UDP-glucosyltransferase (diglucosyl), no gene assigned.
- CTP + 1,2-ditetradecanoyl-sn-glycerol 3-phosphate -> PPi + H+ + CDP-1,2-ditetradecanoylglycerol in the cytosol. CDP-diacylglycerol synthetase (n-C14:0) (EC 2.7.7.41), no gene assigned.
- CDP-1,2-ditetradecanoylglycerol + Glycerol-3-phosphate -> CMP + Phosphatidylglycerophosphate ditetradecanoyl in the cytosol. Phosphatidylglycerol synthase (n-C14:0) (EC 2.7.8.5), no gene assigned.
- H2O + AIR -> 2 Formate + 4 H+ + 4-Amino-5-phosphomethyl-2-methylpyrimidine in the cytosol. 4-amino-2-methyl-5-phosphomethylpyrimidine synthetase, no gene assigned.
- Succinate -> 2 H+ + Fumarate in the cytosol. Succinate dehydrogenase (ubiquinone) (EC 1.3.5.1), no gene assigned.
- 0.5 CTP + 0.5 UTP + 2 ATP + 0.5 GTP + H2O -> RNA transcription + 2 ADP + 2 Phosphate + PPi in the cytosol. RNA transcription, no gene assigned.
- H+ + Glycerol-3-phosphate + Palmitoyl-CoA -> CoA + 1-hexadecanoyl-sn-glycerol 3-phosphate in the cytosol. Glycerol-3-Phosphate: Acyl-Coa Acyltransferase (16:0) (EC 2.3.1.15), no gene assigned.
- 1-hexadecanoyl-sn-glycerol 3-phosphate + Palmitoyl-CoA -> 1,2-dihexadecanoyl-sn-glycerol 3-phosphate + CoA in the cytosol. palmitoyl-1-acylglycerol-3-phosphate O-acyltransferase (EC 2.3.1.51), no gene assigned.
- CTP + 1,2-dihexadecanoyl-sn-glycerol 3-phosphate -> CDP-1,2-dihexadecanoylglycerol + PPi + H+ in the cytosol. CDP-diacylglycerol synthetase (n-C16:0) (EC 2.7.7.41), no gene assigned.
- Glycerol-3-phosphate + CDP-1,2-dihexadecanoylglycerol -> CMP + Phosphatidylglycerophosphate dihexadecanoyl in the cytosol. Phosphatidylglycerol synthase (n-C16:0) (EC 2.7.8.5), no gene assigned.
- H2O + 1,2-dihexadecanoyl-sn-glycerol 3-phosphate -> Phosphate + H+ + 1,2-Diacyl-sn-glycerol dihexadecanoyl in the cytosol. Phosphatidate phosphatase (n-C16:0) (EC 3.1.3.4), no gene assigned.
- 1,2-Diacyl-sn-glycerol dihexadecanoyl + UDP-glucose -> UDP + Monoglucosyl-1,2 dipalmitoylglycerol in the cytosol. palmitoyl-UDP-glucosyltransferase (monoglucosyl), no gene assigned.
- UDP-glucose + Monoglucosyl-1,2 dipalmitoylglycerol -> UDP + Diglucosyl-1,2 dipalmitoylglycerol in the cytosol. palmitoyl-UDP-glucosyltransferase (diglucosyl), no gene assigned.
- 0.005 BIOT + 0.005 PAN + 0.005 Pyridoxol + 0.005 Folate + 0.005 Nicotinamide + 0.005 ABEE + 0.005 Riboflavin + 0.005 Thiamin + 0.005 Co2+ + 0.005 Mn2+ + 0.005 Mg + 0.005 Na+ + 0.005 Ca2+ + 0.005 Fe2+ + 0.005 K+ + 0.005 Cl- + 0.005 Acetyl-CoA + 0.0005 CoA + 0.0005 FAD + 0.005 NAD + 0.005 NADH + 0.005 NADP + 0.005 NADPH + 0.005 ATP + 0.005 ADP + 0.5 Phosphate + 0.005 PPi + 0.005 GTP + 0.005 GDP -> Cofactor Pool in the cytosol. Cofactor Pool, no gene assigned.
- ATP + NH3 + L-Aspartate -> L-Asparagine + ADP + Phosphate + H+ in the cytosol. L-Aspartate:ammonia ligase (ADP-forming) (EC 6.3.1.4), no gene assigned.
- 3 NADH + 4 O2 + 2 L-Arginine + H+ -> 4 H2O + 3 NAD + 2 Citrulline + 2 NO in the cytosol. L-arginine,NADH:oxygen oxidoreductase (nitric-oxide-forming), no gene assigned.
- Carboxybiotin-carboxyl-carrier protein + Acetyl-CoA <-> Holo-[carboxylase] + Malonyl-CoA in the cytosol. Acetyl-Coa Carboxylase (Biotin-Dependent) (EC 6.4.1.2), encoded by ngk:NGK_0384 or ngk:NGK_0989.
- 14 NADPH + Acetyl-CoA + 20 H+ + 7 Malonyl-CoA -> 6 H2O + 14 NADP + 8 CoA + 7 CO2 + Palmitate in the cytosol. B-Ketoacyl Synthetase (Palmitate, N-C16:0), no gene assigned.
- ATP + H2CO3 + Holo-[carboxylase] <-> ADP + Phosphate + H+ + Carboxybiotin-carboxyl-carrier protein in the cytosol. biotin carboxylase (EC 6.3.4.14), encoded by ngk:NGK_0056.
- O2 + 4 H+ + 4 Cytochrome c2+ <-> 2 H2O + 4 Cytochrome c3+ in the cytosol. Cytochrome C Oxidase (EC 1.7.2.1, 1.9.3.1), encoded by hhy:Halhy_4875 or vim:GWK91_14365 or sdn:Sden_3517 or abs:AZOBR_p440047.
- 2 H2S2O3 + 2 Cytochrome c3+ -> Tetrathionate + 2 H+ + 2 Cytochrome c2+ in the cytosol. Thiosulfate:ferricytochrome-c oxidoreductase (EC 1.8.2.2), no gene assigned.
- 3 H2O + 3 NADPH + Selenide -> 3 NADP + 10 H+ + Selenite in the cytosol. Hydrogen selenide:NADP+ oxidoreductase (EC 1.8.1.2), no gene assigned.
- 7 H+ + Selenite + 6 Reducedferredoxin -> 3 H2O + Selenide + 6 Oxidizedferredoxin in the cytosol. Hydrogen-sulfide:ferredoxin oxidoreductase (EC 1.8.7.1), no gene assigned.

Genes: ngk:NGK_1000, ngk:NGK_1003, bmyc:DJ92_1849, sse:Ssed_3767, ngk:NGK_1002, rpc:RPC_0660, nla:NLA_9880, nme:NMB0336, afa:UZ73_16120, mhas:MHAS_02118, ngo:NGO1231, ifl:C1H71_08995, roc:HF520_02550, rli:RLO149_c011420, ngk:NGK_1784, non:NOS3756_29020, top:TOPB45_0428, dwd:DSCW_07450, met:M446_4990, ngk:NGK_2488, ngo:NGO0565, ngk:NGK_0384, ngk:NGK_0989, ngk:NGK_0885, ngk:NGK_0874, ngk:NGK_1362, syw:SYNW1841, emi:Emin_1130, thg:TCELL_1277, hhy:Halhy_4875, vim:GWK91_14365, sdn:Sden_3517, abs:AZOBR_p440047, ngk:NGK_0056, esj:SJ05684_b55300, dat:HRM2_16600, meth:MBMB1_1731, nsf:FAH66_09995, tah:SU86_006525, hpar:AL518_20325, step:IC006_1623, ngo:NGO1980, art:Arth_2549, acti:UA75_05545, ngo:NGO0059, lje:BUE77_07795, sta:STHERM_c19760, pep:AQ505_20000, cap:CLDAP_13880, ccro:CMC5_062170, dal:Dalk_2742, ngk:NGK_0119, taz:TREAZ_1731, rpa:RPA0753, brk:CWS35_01960, pmob:HG718_01310, sno:Snov_3279, ngk:NGK_0298, rxy:Rxyl_1354, vdi:Vdis_2275, nmz:NMBNZ0533_0083, fbt:D770_06270, ngo:NGO1896, ngo:NGO0294, psf:PSE_3210, nmd:NMBG2136_1006, ngk:NGK_0941, bbat:Bdt_1797, ngk:NGK_1115, aqs:DKK66_00210, pfla:Pflav_073950, salo:EF888_15515, ngk:NGK_0494, ngo:NGO1565, vei:Veis_0353, std:SPPN_10495, ngo:NGO1240, ngk:NGK_2512, app:CAP2UW1_1847, ngk:NGK_0273, nme:NMB1576, rub:GBA63_11955, ngo:NGO1716, mro:MROS_1678, ret:RHE_CH00029, ngo:NGO0793, ngk:NGK_1174, ngk:NGK_0150, sva:SVA_2656